A KEGG organism pathway
Organism: Mycobacterium tuberculosis HKBS1 (Prokaryotes > Bacteria > Actinomycetota > Mycobacterium)
The steps and any description are KEGG's general ones. This genome's genes are matched to them by orthology.

[Reactions]
* Obtusifoliol => 4alpha-Methyl-5alpha-ergosta-8,14,24(28)-trien-3beta-ol. Obtusifoliol + 3 [Reduced NADPH---hemoprotein reductase] + 3 Oxygen <=> 4alpha-Methyl-5alpha-ergosta-8,14,24(28)-trien-3beta-ol + Formate + 3 [Oxidized NADPH---hemoprotein reductase] + 4 H2O (R05731, EC 1.14.14.154). Catalysed by sterol 14alpha-demethylase: cyp51 (HKBS1_0803).
* Lanosterol => 4,4-Dimethyl-5alpha-cholesta-8,14,24-trien-3beta-ol. Lanosterol + 3 [Reduced NADPH---hemoprotein reductase] + 3 Oxygen <=> 4,4-Dimethyl-5alpha-cholesta-8,14,24-trien-3beta-ol + Formate + 3 [Oxidized NADPH---hemoprotein reductase] + 4 H2O (R05640, EC 1.14.14.154). Catalysed by sterol 14alpha-demethylase: cyp51.
* Lanosterol => 4,4-Dimethyl-5alpha-cholesta-8,14,24-trien-3beta-ol. Lanosterol + 6 Reduced ferredoxin + 6 H+ + 3 Oxygen <=> 4,4-Dimethyl-5alpha-cholesta-8,14,24-trien-3beta-ol + Formate + 6 Oxidized ferredoxin + 4 H2O (R12323, EC 1.14.15.36). Catalysed by sterol 14alpha-demethylase: cyp51.

Name of this pathway: Steroid biosynthesis - Mycobacterium tuberculosis HKBS1
KEGG pathway mtq00100
Class: Metabolism > Lipid metabolism
